SRR9205995.asm1 (Gibbons-Lab/2021_microbiome_course_data): Nucleotides and nucleic acids
Organism: an organism or community that the file does not name
4 reactions and 4 genes.
The model file names no subsystems; reactions are grouped by the subsystem or pathway that their identifiers have in BiGG, VMH, KEGG or MetaCyc, so a group may be only a fragment of its pathway.

- Guanosine 3 phosphate + H2O <=> Guanosine + Phosphate in the cytosol. 3  nucleotidase  guanosine 3  phosphate (EC 3.1.3.6), encoded by k141_8_58.
- ATP + Deoxycytidine => ADP + DCMP + H+ in the cytosol. Deoxycytidine kinase (EC 2.7.1.145, 2.7.1.213, 2.7.1.74), no gene assigned.
- ATP + N2-Formyl-N1-(5-phospho-D-ribosyl)glycinamide + L-Glutamine + H2O => ADP + 2-(Formamido)-N1-(5-phospho-D-ribosyl)acetamidine + L-Glutamate + 2 H+ + Phosphate in the cytosol. Phosphoribosylformylglycinamidine synthase (EC 6.3.5.3), encoded by k141_33_56 or (k141_33_55 and k141_33_56).
- ATP + 2-(Formamido)-N1-(5-phospho-D-ribosyl)acetamidine => ADP + 5-amino-1-(5-phospho-D-ribosyl)imidazole + H+ + Phosphate in the cytosol. Phosphoribosylaminoimidazole synthetase (EC 6.3.3.1), encoded by k141_33_138.